blankName (saracardoso/Metabolic_Models): Carnitine shuttle (cytosolic)
Organism: Homo sapiens
56 reactions and 3 genes.

- CoA + O-acetylcarnitine → acetyl-CoA + L-carnitine in the cytosol. MAR02591 (EC 2.3.1.21), encoded by CPT1A or CPT1C or CPT1B. PMID 14598172, 2351134, 6361812, 8132483. Closed in the default model.
- butyryl-CoA + L-carnitine ⇌ CoA + O-butanoylcarnitine in the cytosol. MAR00159 (EC 2.3.1.21), encoded by CPT1A or CPT1C or CPT1B. PMID 12133002, 4475632, 5810070.
- CoA + O-propanoylcarnitine ⇌ L-carnitine + propanoyl-CoA in the cytosol. MAR02594 (EC 2.3.1.21), encoded by CPT1A or CPT1C or CPT1B. PMID 12133002, 4475632, 5810070.
- CoA + malonyl-carnitin ⇌ L-carnitine + malonyl-CoA in the cytosol. MAR02599 (EC 2.3.1.21), encoded by CPT1A or CPT1C or CPT1B. PMID 1735445, 1988962, 2355017, 6361812, 7892212.
- CoA + dodecanoylcarnitine ⇌ lauroyl-CoA + L-carnitine in the cytosol. MAR02602 (EC 2.3.1.21), encoded by CPT1A or CPT1C or CPT1B.
- CoA + tridecanoylcarnitine ⇌ L-carnitine + tridecanoyl-CoA in the cytosol. MAR02605 (EC 2.3.1.21), encoded by CPT1A or CPT1C or CPT1B.
- (9E)-tetradecenoyl-CoA + L-carnitine ⇌ CoA + tetradecenoylcarnitine(5) in the cytosol. MAR02611 (EC 2.3.1.21), encoded by CPT1A or CPT1C or CPT1B.
- (7Z)-tetradecenoyl-CoA + L-carnitine ⇌ CoA + tetradecenoylcarnitine(7) in the cytosol. MAR02614 (EC 2.3.1.21), encoded by CPT1A or CPT1C or CPT1B.
- 5-tetradecenoyl-CoA + L-carnitine ⇌ CoA + tetradecenoylcarnitine(9) in the cytosol. MAR02620 (EC 2.3.1.21), encoded by CPT1A or CPT1C or CPT1B.
- CoA + pentadecanoylcarnitine ⇌ L-carnitine + pentadecanoyl-CoA in the cytosol. MAR02623 (EC 2.3.1.21), encoded by CPT1A or CPT1C or CPT1B.
- 7-hexadecenoyl-CoA + L-carnitine → CoA + hexadecenoylcarnitine(9) in the cytosol. MAR02633 (EC 2.3.1.21), encoded by CPT1A or CPT1C or CPT1B. Closed in the default model.
- CoA + palmitoleoyl-carnitine ⇌ L-carnitine + palmitoleoyl-CoA in the cytosol. MAR02636 (EC 2.3.1.21), encoded by CPT1A or CPT1C or CPT1B. PMID 1735445, 1988962, 2355017, 6361812, 7892212.
- CoA + heptadecanoylcarnitine ⇌ heptadecanoyl-CoA + L-carnitine in the cytosol. MAR02642 (EC 2.3.1.21), encoded by CPT1A or CPT1C or CPT1B.
- (10Z)-heptadecenoyl-CoA + L-carnitine ⇌ CoA + heptadecenoylcarnitine(7) in the cytosol. MAR02648 (EC 2.3.1.21), encoded by CPT1A or CPT1C or CPT1B.
- 9-heptadecenoyl-CoA + L-carnitine ⇌ CoA + heptadecenoylcarnitine(8) in the cytosol. MAR02651 (EC 2.3.1.21), encoded by CPT1A or CPT1C or CPT1B.
- CoA + stearoylcarnitine ⇌ L-carnitine + stearoyl-CoA in the cytosol. MAR02654 (EC 2.3.1.21), encoded by CPT1A or CPT1C or CPT1B.
- (13Z)-octadecenoyl-CoA + L-carnitine ⇌ CoA + octadecenoylcarnitine(5) in the cytosol. MAR02657 (EC 2.3.1.21), encoded by CPT1A or CPT1C or CPT1B.
- CoA + octadecenoylcarnitine(7) ⇌ cis-vaccenoyl-CoA + L-carnitine in the cytosol. MAR02660 (EC 2.3.1.21), encoded by CPT1A or CPT1C or CPT1B.
- CoA + L-oleoylcarnitine ⇌ L-carnitine + oleoyl-CoA in the cytosol. MAR02663 (EC 2.3.1.21), encoded by CPT1A or CPT1C or CPT1B. PMID 1735445, 1988962, 2355017, 6361812, 7892212.
- (9E)-octadecenoyl-CoA + L-carnitine → (9E)-octadecenoylcarnitine + CoA in the cytosol. MAR02666 (EC 2.3.1.21), encoded by CPT1A or CPT1C or CPT1B. Closed in the default model.
- (7Z)-octadecenoyl-CoA + L-carnitine ⇌ CoA + octadecenoylcarnitine(11) in the cytosol. MAR02669 (EC 2.3.1.21), encoded by CPT1A or CPT1C or CPT1B.
- (6Z,9Z)-octadecadienoyl-CoA + L-carnitine → (6Z,9Z)-octadecadienoylcarnitine + CoA in the cytosol. MAR02672 (EC 2.3.1.21), encoded by CPT1A or CPT1C or CPT1B. Closed in the default model.
- CoA + nonadecanoylcarnitine ⇌ L-carnitine + nonadecanoyl-CoA in the cytosol. MAR02675 (EC 2.3.1.21), encoded by CPT1A or CPT1C or CPT1B.
- CoA + eicosanoylcarnitine ⇌ eicosanoyl-CoA + L-carnitine in the cytosol. MAR02678 (EC 2.3.1.21), encoded by CPT1A or CPT1C or CPT1B.
- (13Z)-eicosenoyl-CoA + L-carnitine ⇌ CoA + eicosenoylcarnitine(7) in the cytosol. MAR02681 (EC 2.3.1.21), encoded by CPT1A or CPT1C or CPT1B.
- (11Z)-eicosenoyl-CoA + L-carnitine ⇌ CoA + eicosenoylcarnitine(9) in the cytosol. MAR02684 (EC 2.3.1.21), encoded by CPT1A or CPT1C or CPT1B.
- 9-eicosenoyl-CoA + L-carnitine ⇌ CoA + eicosenoylcarnitine(11) in the cytosol. MAR02687 (EC 2.3.1.21), encoded by CPT1A or CPT1C or CPT1B.
- (8Z,11Z)-eicosadienoyl-CoA + L-carnitine ⇌ (8Z,11Z)-eicosadienoylcarnitine + CoA in the cytosol. MAR02690 (EC 2.3.1.21), encoded by CPT1A or CPT1C or CPT1B.
- (5Z,8Z,11Z)-eicosatrienoyl-CoA + L-carnitine ⇌ (5Z,8Z,11Z)-eicosatrienoylcarnitine + CoA in the cytosol. MAR02693 (EC 2.3.1.21), encoded by CPT1A or CPT1C or CPT1B.
- CoA + heneicosanoylcarnitine ⇌ heneicosanoyl-CoA + L-carnitine in the cytosol. MAR02699 (EC 2.3.1.21), encoded by CPT1A or CPT1C or CPT1B.
- CoA + docosanoylcarnitine ⇌ docosanoyl-CoA + L-carnitine in the cytosol. MAR02702 (EC 2.3.1.21), encoded by CPT1A or CPT1C or CPT1B.
- (13Z)-docosenoyl-CoA + L-carnitine ⇌ CoA + docosenoylcarnitine in the cytosol. MAR02705 (EC 2.3.1.21), encoded by CPT1A or CPT1C or CPT1B.
- (11Z)-docosenoyl-CoA + L-carnitine ⇌ CoA + docosenoylcarnitine(11) in the cytosol. MAR02708 (EC 2.3.1.21), encoded by CPT1A or CPT1C or CPT1B.
- CoA + octadecatrienoylcarnitine ⇌ L-carnitine + linolenoyl-CoA in the cytosol. MAR02711 (EC 2.3.1.21), encoded by CPT1A or CPT1C or CPT1B.
- (6Z,9Z,12Z,15Z)-octadecatetraenoyl-CoA + L-carnitine ⇌ (6Z,9Z,12Z,15Z)-octadecatetraenoylcarnitine + CoA in the cytosol. MAR02714 (EC 2.3.1.21), encoded by CPT1A or CPT1C or CPT1B.
- (8Z,11Z,14Z,17Z)-eicosatetraenoyl-CoA + L-carnitine ⇌ (8Z,11Z,14Z,17Z)-eicosatetraenoylcarnitine + CoA in the cytosol. MAR02717 (EC 2.3.1.21), encoded by CPT1A or CPT1C or CPT1B.
- (5Z,8Z,11Z,14Z,17Z)-eicosapentaenoyl-CoA + L-carnitine ⇌ (5Z,8Z,11Z,14Z,17Z)-eicosapentaenoylcarnitine + CoA in the cytosol. MAR02720 (EC 2.3.1.21), encoded by CPT1A or CPT1C or CPT1B.
- (7Z,10Z,13Z,16Z,19Z)-docosapentaenoyl-CoA + L-carnitine ⇌ (7Z,10Z,13Z,16Z,19Z)-docosapentaenoylcarnitine + CoA in the cytosol. MAR02726 (EC 2.3.1.21), encoded by CPT1A or CPT1C or CPT1B.
- (4Z,7Z,10Z,13Z,16Z,19Z)-docosahexaenoyl-CoA + L-carnitine ⇌ CoA + docosahexaenoylcarnitine in the cytosol. MAR02730 (EC 2.3.1.21), encoded by CPT1A or CPT1C or CPT1B.
- (11Z,14Z,17Z)-eicosatrienoyl-CoA + L-carnitine ⇌ (11Z,14Z,17Z)-eicosatrienoylcarnitine + CoA in the cytosol. MAR02733 (EC 2.3.1.21), encoded by CPT1A or CPT1C or CPT1B.
- 13,16,19-docosatrienoyl-CoA + L-carnitine ⇌ 13,16,19-docosatrienoylcarnitine + CoA in the cytosol. MAR02736 (EC 2.3.1.21), encoded by CPT1A or CPT1C or CPT1B.
- 10,13,16,19-docosatetraenoyl-CoA + L-carnitine ⇌ 10,13,16,19-docosatetraenoylcarnitine + CoA in the cytosol. MAR02739 (EC 2.3.1.21), encoded by CPT1A or CPT1C or CPT1B.
- CoA + gamma-linolenoylcarnitine ⇌ gamma-linolenoyl-CoA + L-carnitine in the cytosol. MAR02746 (EC 2.3.1.21), encoded by CPT1A or CPT1C or CPT1B.
- CoA + eicosatrienoylcarnitine ⇌ dihomo-gamma-linolenoyl-CoA + L-carnitine in the cytosol. MAR02752 (EC 2.3.1.21), encoded by CPT1A or CPT1C or CPT1B.
- arachidonyl-carnitine + CoA ⇌ arachidonyl-CoA + L-carnitine in the cytosol. MAR02755 (EC 2.3.1.21), encoded by CPT1A or CPT1C or CPT1B. PMID 1735445, 1988962, 2355017, 6361812, 7892212.
- (7Z,10Z,13Z,16Z)-docosatetraenoyl-CoA + L-carnitine → CoA + ocosatetraenoylcarnitine in the cytosol. MAR02759 (EC 2.3.1.21), encoded by CPT1A or CPT1C or CPT1B. Closed in the default model.
- (4Z,7Z,10Z,13Z,16Z)-docosapentaenoyl-CoA + L-carnitine ⇌ (4Z,7Z,10Z,13Z,16Z)-docosapentaenoylcarnitine + CoA in the cytosol. MAR02762 (EC 2.3.1.21), encoded by CPT1A or CPT1C or CPT1B.
- (11Z,14Z)-eicosadienoyl-CoA + L-carnitine ⇌ CoA + eicosadienoylcarnitine in the cytosol. MAR02768 (EC 2.3.1.21), encoded by CPT1A or CPT1C or CPT1B.
- (13Z,16Z)-docosadienoyl-CoA + L-carnitine ⇌ (13Z,16Z)-docosadienoylcarnitine + CoA + H+ in the cytosol. MAR02771 (EC 2.3.1.21), encoded by CPT1A or CPT1C or CPT1B.
- 10,13,16-docosatrienoyl-CoA + L-carnitine ⇌ 10,13,16-docosatrienoylcarnitine + CoA in the cytosol. MAR02774 (EC 2.3.1.21), encoded by CPT1A or CPT1C or CPT1B.
- 12,15,18,21-tetracosatetraenoyl-CoA + L-carnitine ⇌ 12,15,18,21-tetracosatetraenoylcarnitine + CoA in the cytosol. MAR02877 (EC 2.3.1.21), encoded by CPT1A or CPT1C or CPT1B.
- CoA + L-octanoylcarnitine ⇌ L-carnitine + octanoyl-CoA in the cytosol. MAR03032 (EC 2.3.1.21), encoded by CPT1A or CPT1C or CPT1B. PMID 1735445, 1988962, 2355017, 6361812, 7892212.
- 4(R),8-dimethyl-nonanoyl-CoA + L-carnitine ⇌ 4,8-dimethylnonanoylcarnitine + CoA in the cytosol. MAR03521, no gene assigned.
- CoA + tetradecanoylcarnitine → L-carnitine + myristoyl-CoA in the cytosol. MAR02608 (EC 2.3.1.21), encoded by CPT1A or CPT1C or CPT1B. Closed in the default model.
- CoA + L-palmitoylcarnitine → L-carnitine + palmitoyl-CoA in the cytosol. MAR02626 (EC 2.3.1.21), encoded by CPT1A or CPT1C or CPT1B. PMID 1735445, 1988962, 2355017, 6361812, 7892212, 14517221, 9691089, 11790793, 14711372, 11356169, 9344464. Closed in the default model.
- CoA + linoleic-carnitine → L-carnitine + linoleoyl-CoA in the cytosol. MAR02742 (EC 2.3.1.21), encoded by CPT1A or CPT1C or CPT1B. PMID 1735445, 1988962, 2355017, 6361812, 7892212. Closed in the default model.